One subsystem of AGORA2 Escherichia coli EC1869, a genome-scale metabolic model of Escherichia coli EC1869, version 2.01: 27 reactions and 28 genes.

1. 1,4-beta-D-Glucan glucohydrolase, EC 3.2.1.21
   cellobiose + H2O → 2 D-glucose  (cytosol)
   Genes: WP_000871478.1

2. beta-glucosidase (methyl-alpha-D-glucoside), EC 3.2.1.21
   H2O + alpha-Methyl-D-glucoside ⇌ D-glucose + methanol  (cytosol)
   Genes: WP_000871478.1

3. beta-glucosidase, EC 3.2.1.21
   H2O + beta-Methylglucoside ⇌ D-glucose + methanol  (cytosol)
   Genes: WP_000871478.1

4. Maltose phosphorylase, EC 2.4.1.8
   Maltose + phosphate ⇌ beta D-Glucose 1-phosphate + D-glucose  (cytosol)
   Genes: ECEC1869_RS16190 and ECEC1869_RS16190

5. alpha,alpha-Trehalose:orthophosphate beta-D-glucosyltransferase, EC 2.4.1.64
   phosphate + Trehalose ⇌ beta D-Glucose 1-phosphate + D-glucose  (cytosol)
   Genes: ECEC1869_RS16190 and ECEC1869_RS16190

6. Sucrose:sucrose 1F-beta-D-fructosyltransferase
   2 Sucrose ⇌ 1F-beta-D-Fructosylsucrose + D-glucose  (cytosol)
   Genes: ECEC1869_RS19830 or WP_001301736.1

7. beta-glucoside kinase, cellobiose kinase
   ATP + cellobiose → 6-Phospho-beta-D-glucosyl-(1,4)-D-glucose + ADP + H+  (cytosol)
   Genes: ECEC1869_RS18115 or WP_001116562.1

8. glycogen synthase (ADPGlc), EC 2.4.1.21
   ADP alpha-D-glucoside(2-) → ADP + Glycogen + H+  (cytosol)
   Genes: ECEC1869_RS05050

9. glycogen phosphorylase
   Glycogen + phosphate → D-Glucose 1-phosphate  (cytosol)
   Genes: ECEC1869_RS05120 or (WP_000081903.1 or WP_000993447.1 or ECEC1869_RS05055)

10. 3 phospho D glyceroyl phosphate alpha D glucose 1 phosphate 6 phosphotransferase
   3-Phospho-D-glyceroyl phosphate + D-Glucose 1-phosphate → 3-Phospho-D-glycerate + Alpha-D-Glucose 1,6-bisphosphate  (cytosol)
   Genes: ECEC1869_RS02230

11. D Glucose 1 phosphate D glucose 1 phosphate 6 phosphotransferase irreversible
   2 D-Glucose 1-phosphate + H+ → Alpha-D-Glucose 1,6-bisphosphate + D-glucose  (cytosol)
   Genes: WP_001301733.1

12. Maltodextrin phosphorylase (maltopentaose), EC 2.4.1.1
   maltopentaose + phosphate ⇌ D-Glucose 1-phosphate + Maltotetraose  (cytosol)
   Genes: ECEC1869_RS05120

13. Maltodextrin phosphorylase (maltohexaose), EC 2.4.1.1
   Maltohexaose + phosphate ⇌ D-Glucose 1-phosphate + maltopentaose  (cytosol)
   Genes: ECEC1869_RS05120

14. Maltodextrin phosphorylase (maltoheptaose), EC 2.4.1.1
   maltoheptaose + phosphate ⇌ D-Glucose 1-phosphate + Maltohexaose  (cytosol)
   Genes: ECEC1869_RS05120

15. Amylomaltase (maltohexaose), EC 2.4.1.25
   Maltose + Maltohexaose → D-glucose + maltoheptaose  (cytosol)
   Genes: ECEC1869_RS05125

16. Amylomaltase (maltopentaose), EC 2.4.1.25
   Maltose + maltopentaose → D-glucose + Maltohexaose  (cytosol)
   Genes: ECEC1869_RS05125

17. Amylomaltase (maltotetraose), EC 2.4.1.25
   Maltose + Maltotetraose → D-glucose + maltopentaose  (cytosol)
   Genes: ECEC1869_RS05125

18. maltose-6-phosphate hydrolase, EC 3.2.1.122
   H2O + Maltose 6-phosphate → D-Glucose 6-phosphate + D-glucose  (cytosol)
   Genes: ECEC1869_RS03350

19. alpha,alpha-trehalose-phosphate synthase (UDP-forming), EC 2.4.1.15
   D-Glucose 6-phosphate + UDPglucose → H+ + alpha,alpha-Trehalose 6-phosphate + UDP  (cytosol)
   Genes: ECEC1869_RS13320

20. trehalose-6-phosphate hydrolase, EC 3.2.1.93
   H2O + alpha,alpha-Trehalose 6-phosphate → D-Glucose 6-phosphate + D-glucose  (cytosol)
   Genes: ECEC1869_RS00555

21. trehalose-phosphatase, EC 3.1.3.12
   H2O + alpha,alpha-Trehalose 6-phosphate → phosphate + Trehalose  (cytosol)
   Genes: ECEC1869_RS13315

22. maltose trehalose isomerase, EC 5.4.99.16
   Trehalose ⇌ Maltose  (cytosol)
   Genes: ECEC1869_RS07415 or WP_000064252.1

23. Amylomaltase (maltotriose), EC 2.4.1.25
   Maltose + maltotriose → D-glucose + Maltotetraose  (cytosol)
   Genes: ECEC1869_RS05125

24. Alpha-Glucosidase, EC 3.2.1.20
   H2O + Maltose → 2 D-glucose  (cytosol)
   Genes: (WP_000695517.1 or WP_000380861.1) or ECEC1869_RS22640

25. maltose O-acetyltransferase, EC 2.3.1.79
   Acetyl-CoA + Maltose ⇌ Acetyl-maltose + CoA  (cytosol)
   Genes: WP_000102553.1 or ECEC1869_RS22340

26. Alpha, Alpha-Trehalase, EC 3.2.1.28
   H2O + Trehalose → 2 D-glucose  (cytosol)
   Genes: WP_000934216.1 or ECEC1869_RS04450

27. UDPglucose Pyrophosphohydrolase, EC 3.6.1.45, 3.6.1.8, 3.6.1.9
   H2O + UDPglucose → D-Glucose 1-phosphate + 2 H+ + UMP  (cytosol)
   Genes: ECEC1869_RS22235

Subsystem: Starch and sucrose metabolism